One subsystem of 418136.12 (emmamglass/PATHGENN), a genome-scale metabolic model of Francisella tularensis subsp. tularensis WY96-3418: 9 reactions and 13 genes.
The model file names no subsystems; reactions are grouped by the subsystem or pathway that their identifiers have in BiGG, VMH, KEGG or MetaCyc, so a group may be only a fragment of its pathway.
The model names genes by KEGG entries, such as cpor:BED41_12395. These are probably homologs, not this organism's own genes.

1. (R)-S-Lactoylglutathione methylglyoxal-lyase (isomerizing), EC 4.4.1.5
   (R)-S-Lactoylglutathione ⇌ 2-Oxopropanal + GSH  (cytosol)
   Genes: cpor:BED41_12395 or ftw:FTW_0734

2. Glyoxalase Ii, EC 3.1.2.6
   H2O + (R)-S-Lactoylglutathione ⇌ GSH + H+ + D-Lactate  (cytosol)
   Genes: srg:XF24_00487 or ftu:FTT_1405c

3. (R)-Lactate Hydro-Lyase, EC 4.2.1.130
   H2O + 2-Oxopropanal → D-Lactate + H+  (cytosol)
   Genes: amyc:CU254_23335

4. L-Lactate Dehydrogenase (Ferricytochrome), EC 1.1.2.3
   L-Lactate + 2 Cytochrome c3+ ⇌ Pyruvate + 2 H+ + 2 Cytochrome c2+  (cytosol)
   Genes: ftw:FTW_1782 or ftw:FTW_1032

5. 'malic' enzyme, EC 1.1.1.38, 1.1.1.39
   NAD + L-Malate ⇌ NADH + CO2 + Pyruvate  (cytosol)
   Genes: ftw:FTW_1262 or cyi:CBM981_0512

6. Ppdk, EC 2.7.9.1
   ATP + Phosphate + Pyruvate → PPi + AMP + Phosphoenolpyruvate + 2 H+  (cytosol)
   Genes: ftw:FTW_1867

7. NTP:pyruvate O2-phosphotransferase, EC 2.7.1.40
   NTP + Pyruvate ⇌ NDP + Phosphoenolpyruvate + H+  (cytosol)
   Genes: ftu:FTT_1366c

8. ATP:acetate adenylyltransferase, EC 6.2.1.1
   ATP + Acetate → Acetyl adenylate + PPi  (cytosol)
   Genes: ftq:RO31_0870 or ftn:FTN_0730

9. Acetyl Adenylate:Coa Acetyltransferase, EC 6.2.1.1
   CoA + Acetyl adenylate ⇌ AMP + Acetyl-CoA + H+  (cytosol)
   Genes: ftq:RO31_0870 or ftn:FTN_0730

Subsystem: Pyruvate metabolism